beta-Alanine metabolism in Borreliella burgdorferi B31
Subsystem of KBase model GCF_000008685.2, a genome-scale metabolic model of Borreliella burgdorferi B31. It holds 4 reactions.
The model file names no subsystems; reactions are grouped by the subsystem or pathway that their identifiers have in BiGG, VMH, KEGG or MetaCyc, so a group may be only a fragment of its pathway.

1. L-aspartate 1-carboxy-lyase (beta-alanine-forming) (rxn00346_c0), EC 4.1.1.11, 4.1.1.15
   L-Aspartate + H+ => CO2 + beta-Alanine  (cytosol)

2. (R)-Pantoate:beta-alanine ligase (AMP-forming) (rxn01791_c0), EC 6.3.2.1
   ATP + beta-Alanine + Pantoate => PPi + AMP + 2 H+ + PAN  (cytosol)

3. 3-aminopropanal:NAD+ oxidoreductase (rxn00653_c0), EC 1.2.1.-, 1.2.1.19, 1.2.1.3
   NADH + 2 H+ + beta-Alanine => H2O + NAD + 3-Aminopropanal  (cytosol)

4. primary-amine oxidase (rxn02250_c0), EC 1.4.3.21, 1.4.3.22, 1.4.3.6
   NH3 + H2O2 + 3-Aminopropanal => H2O + O2 + 1,3-Propanediamine  (cytosol)